One subsystem of AGORA2 Escherichia coli DEC15C, a genome-scale metabolic model of Escherichia coli DEC15C, version 2.01: 6 reactions and 9 genes.

1. 4 hydroxybenzoate carboxy lyase phenol forming
   4-hydroxybenzoate + H+ <=> CO2 + Phenol  (cytosol)
   Genes: WP_000933227.1 or BE64_RS01940

2. 4-Nitrophenyl phosphate phosphohydrolase, EC 3.1.3.1, 3.1.3.2, 3.1.3.41
   4-nitrophenyl phosphate(2-) + H2O => H+ + phosphate + 4-Hydroxynitrobenzene, p-Nitrophenol  (cytosol)
   Genes: (BE64_RS22590 or WP_001351506.1) or WP_000114237.1

3. ATP:anthranilate N-adenylyltransferase
   anthranilate + ATP <=> N-Adenylylanthranilate + Diphosphate  (cytosol)
   Genes: BE64_RS23400

4. 4-aminobenzoate,NADPH:oxygen oxidoreductase (1-hydroxylating, decarboxylating)
   4-Aminobenzoate + 2 H+ + NADPH + O2 => 4-Aminophenol + CO2 + H2O + NADP+  (cytosol)
   Genes: WP_001175457.1 or BE64_RS01000

5. 4-aminobenzoate,NADH:oxygen oxidoreductase (1-hydroxylating, decarboxylating)
   4-Aminobenzoate + 2 H+ + NADH + O2 => 4-Aminophenol + CO2 + H2O + NAD+  (cytosol)
   Genes: BE64_RS01000 or WP_001175457.1

6. Acylamide aminohydrolase, EC 3.5.1.4
   Benzamide + H2O => benzoate + Ammonium  (cytosol)
   Genes: BE64_RS23185

Genes: WP_000933227.1, BE64_RS01940, BE64_RS22590, WP_001351506.1, WP_000114237.1, BE64_RS23400, WP_001175457.1, BE64_RS01000, BE64_RS23185

Subsystem: Aminobenzoate degradation